Purine metabolism in Lactobacillus amylolyticus DSM 11664
Subsystem of Lactobacillus amylolyticus DSM 11664 (Tjmoutinho/Lactobacillus), a genome-scale metabolic model of Lactobacillus amylolyticus DSM 11664. It holds 35 reactions and 26 genes.
The model file names no subsystems; reactions are grouped by the subsystem or pathway that their identifiers have in BiGG, VMH, KEGG or MetaCyc, so a group may be only a fragment of its pathway.

1. ATP phosphohydrolase (protein-secreting) (rxn00062_c), EC 3.6.1.15, 3.6.1.3, 3.6.1.5
   H2O + ATP → ADP + Phosphate + H+  (cytosol)
   Genes: 585524_._9_._peg_._468

2. guanosine-3',5'-bis(diphosphate) 3'-diphosphohydrolase (rxn00242_c), EC 3.1.7.2
   H2O + Guanosine 3',5'-bis(diphosphate) → PPi + GDP  (cytosol)
   Genes: 585524_._9_._peg_._227

3. ATP:AMP phosphotransferase (rxn00097_c), EC 2.7.4.3
   ATP + AMP + H+ ⇌ 2 ADP  (cytosol)
   Genes: 585524_._9_._peg_._85

4. ATP:deoxyguanosine 5'-phosphotransferase (rxn01444_c), EC 2.7.1.113
   ATP + Deoxyguanosine ⇌ ADP + H+ + dGMP  (cytosol)
   Genes: ((585524_._9_._peg_._563 or 585524_._9_._peg_._564) and (585524_._9_._peg_._563 or 585524_._9_._peg_._564)) or (585524_._9_._peg_._563 or 585524_._9_._peg_._564)

5. ATP:(d)GMP phosphotransferase (rxn01509_c), EC 2.7.4.12, 2.7.4.8
   ATP + H+ + dGMP ⇌ ADP + dGDP  (cytosol)
   Genes: 585524_._9_._peg_._966 or 585524_._9_._peg_._966

6. Adenosine ribohydrolase (rxn00927_c), EC 3.2.2.1, 3.2.2.7, 3.2.2.8
   H2O + Adenosine ⇌ D-Ribose + Adenine  (cytosol)
   Genes: 585524_._9_._peg_._1104

7. Xanthosine ribohydrolase (rxn01545_c), EC 3.2.2.1, 3.2.2.8
   H2O + Xanthosine ⇌ D-Ribose + XAN  (cytosol)
   Genes: 585524_._9_._peg_._1104

8. Inosine ribohydrolase (rxn01299_c), EC 3.2.2.1, 3.2.2.2, 3.2.2.8
   H2O + Inosine ⇌ D-Ribose + HYXN  (cytosol)
   Genes: 585524_._9_._peg_._1104

9. Guanosine ribohydrolase (rxn01226_c), EC 3.2.2.1, 3.2.2.8
   H2O + Guanosine ⇌ D-Ribose + Guanine  (cytosol)
   Genes: 585524_._9_._peg_._1104

10. GMP:diphosphate 5-phospho-alpha-D-ribosyltransferase (rxn00915_c), EC 2.4.2.22, 2.4.2.7, 2.4.2.8
   PRPP + Guanine → PPi + H+ + GMP  (cytosol)
   Genes: 585524_._9_._peg_._639 or 585524_._9_._peg_._676

11. inosine-5'-phosphate:NADP+ oxidoreductase (aminating) (rxn00837_c), EC 1.6.6.8, 1.7.1.7
   NADPH + 2 H+ + GMP → NADP + NH3 + IMP  (cytosol)
   Genes: 585524_._9_._peg_._1181 or 585524_._9_._peg_._1182

12. IMP:L-aspartate ligase (GDP-forming) (rxn00838_c), EC 6.3.4.4
   GTP + L-Aspartate + IMP → Phosphate + GDP + 2 H+ + Adenylosuccinate  (cytosol)
   Genes: 585524_._9_._peg_._1180

13. N6-(1,2-dicarboxyethyl)AMP AMP-lyase (fumarate-forming) (rxn00800_c), EC 4.3.2.2
   Adenylosuccinate ⇌ AMP + Fumarate  (cytosol)
   Genes: 585524_._9_._peg_._1179 or 585524_._9_._peg_._1179

14. 1-(5'-Phosphoribosyl)-5-amino-4-(N-succinocarboxamide)-imidazole AMP-lyase (rxn03136_c), EC 4.3.2.2
   SAICAR ⇌ H+ + Fumarate + AICAR  (cytosol)
   Genes: 585524_._9_._peg_._1179 or 585524_._9_._peg_._1179

15. 10-Formyltetrahydrofolate:5'-phosphoribosyl-5-amino-4-imidazolecarboxamide formyltransferase (rxn03137_c), EC 2.1.2.3
   10-Formyltetrahydrofolate + AICAR ⇌ Tetrahydrofolate + FAICAR  (cytosol)
   Genes: 585524_._9_._peg_._1601 and 585524_._9_._peg_._1601

16. IMP 1,2-hydrolase (decyclizing) (rxn00832_c), EC 2.1.2.3, 3.5.4.10
   H2O + IMP ⇌ FAICAR  (cytosol)
   Genes: 585524_._9_._peg_._1601 and 585524_._9_._peg_._1601

17. IMP:NAD+ oxidoreductase (rxn00834_c), EC 1.1.1.205
   H2O + NAD + IMP ⇌ NADH + H+ + XMP  (cytosol)
   Genes: 585524_._9_._peg_._1080

18. ATP:GMP phosphotransferase (rxn00239_c), EC 2.7.4.8
   ATP + H+ + GMP ⇌ ADP + GDP  (cytosol)
   Genes: 585524_._9_._peg_._966 or 585524_._9_._peg_._966

19. Guanine aminohydrolase (rxn01225_c), EC 3.5.4.3
   H2O + H+ + Guanine → NH3 + XAN  (cytosol)
   Genes: 585524_._9_._peg_._1202 or 585524_._9_._peg_._1203

20. XMP:pyrophosphate phosphoribosyltransferase (rxn01544_c), EC 2.4.2.22, 2.4.2.8
   PRPP + XAN → PPi + H+ + XMP  (cytosol)
   Genes: (585524_._9_._peg_._639 or 585524_._9_._peg_._676) or 585524_._9_._peg_._30

21. IMP:diphosphate phospho-D-ribosyltransferase (rxn00836_c), EC 2.4.2.8
   PRPP + HYXN → PPi + H+ + IMP  (cytosol)
   Genes: 585524_._9_._peg_._639 or 585524_._9_._peg_._676

22. AMP:diphosphate phospho-D-ribosyltransferase (rxn00139_c), EC 2.4.2.7, 2.4.2.8
   PRPP + Adenine → PPi + AMP + H+  (cytosol)
   Genes: 585524_._9_._peg_._188

23. ADPribose ribophosphohydrolase (rxn00775_c), EC 3.6.1.-, 3.6.1.13, 3.6.1.21
   H2O + ADPribose → AMP + 2 H+ + ribose-5-phosphate  (cytosol)
   Genes: 585524_._9_._peg_._1345

24. 5-Phospho-D-ribosylamine:glycine ligase (ADP-forming) (rxn02895_c), EC 6.3.4.13
   ATP + Glycine + 5-Phosphoribosylamine → ADP + Phosphate + H+ + GAR  (cytosol)
   Genes: 585524_._9_._peg_._1602

25. ATP:deoxyadenosine 5'-phosphotransferase (rxn01508_c), EC 2.7.1.76
   ATP + Deoxyadenosine ⇌ ADP + H+ + dAMP  (cytosol)
   Genes: (585524_._9_._peg_._563 or 585524_._9_._peg_._564) and (585524_._9_._peg_._563 or 585524_._9_._peg_._564)

26. ATP:dAMP phosphotransferase (rxn01127_c), EC 2.7.4.11, 2.7.4.3
   ATP + H+ + dAMP ⇌ ADP + dADP  (cytosol)
   Genes: 585524_._9_._peg_._85

27. ATP:GTP 3'-diphosphotransferase (rxn00303_c), EC 2.7.6.5
   ATP + GTP ⇌ AMP + 2 H+ + Guanosine 5'-triphosphate,3'-diphosphate  (cytosol)
   Genes: 585524_._9_._peg_._227 or 585524_._9_._peg_._712

28. ATP diphosphate-lyase (cyclizing; 3',5'-cyclic-AMP-forming) (rxn00065_c), EC 4.6.1.1
   ATP → PPi + H+ + cAMP  (cytosol)
   Genes: 585524_._9_._peg_._711 or 585524_._9_._peg_._711

29. 2',3'-Cyclic AMP 3'-nucleotidohydrolase (rxn02521_c), EC 3.1.4.16
   H2O + 2',3'-Cyclic AMP → H+ + 3'-AMP  (cytosol)
   Genes: 585524_._9_._peg_._1248

30. 2',3'-Cyclic GMP 3'-nucleotidohydrolase (rxn03483_c), EC 3.1.4.16
   H2O + 2',3'-Cyclic GMP → H+ + Gp  (cytosol)
   Genes: 585524_._9_._peg_._1248

31. ATP:adenosine 5'-phosphotransferase (rxn00134_c), EC 2.7.1.20, 2.7.1.74
   ATP + Adenosine ⇌ ADP + AMP + H+  (cytosol)
   Genes: 585524_._9_._peg_._1048

32. 5-Hydroxyisourate amidohydrolase (rxn04453_c), EC 3.5.2.17
   H2O + 5-Hydroxyisourate → H+ + 5-Hydroxy-2-oxo-4-ureido-2,5-dihydro-1H-imidazole-5-carboxylate  (cytosol)
   Genes: 585524_._9_._peg_._990

33. rxn04457 (rxn04457_c)
   5-Hydroxy-2-oxo-4-ureido-2,5-dihydro-1H-imidazole-5-carboxylate → CO2 + (R)-Allantoin  (cytosol)

34. Deoxyadenosine aminohydrolase (rxn01858_c), EC 3.5.4.4
   H2O + H+ + Deoxyadenosine → NH3 + Deoxyinosine  (cytosol)
   Genes: 585524_._9_._peg_._1202 or 585524_._9_._peg_._1203

35. Adenosine aminohydrolase (rxn01137_c), EC 3.5.4.4
   H2O + H+ + Adenosine → NH3 + Inosine  (cytosol)
   Genes: 585524_._9_._peg_._1202 or 585524_._9_._peg_._1203